Nitrogen metabolism in Phocaeicola coprocola DSM 17136
Subsystem of . (ModelSEED/MicrobiomeNotebooks), a genome-scale metabolic model of Phocaeicola coprocola DSM 17136. It holds 3 reactions and 2 genes.
The model file names no subsystems; reactions are grouped by the subsystem or pathway that their identifiers have in BiGG, VMH, KEGG or MetaCyc, so a group may be only a fragment of its pathway.

1. carbonate hydro-lyase (carbon-dioxide-forming), EC 4.2.1.1
   H+ + H2CO3 ⇌ H2O + CO2  (cytosol)
   Genes: LBKKEJ_03125

2. ammonia:NAD+ oxidoreductase, EC 1.7.1.10, 1.7.99.1
   H2O + NAD + NH3 ⇌ NADH + 2 H+ + Hydroxylamine  (cytosol)
   Genes: LBKKEJ_16675

3. carbamate hydro-lyase, EC 3.5.1.110, 4.2.1.104
   2 H+ + Carbamate → CO2 + NH3  (cytosol)